fatty acid salvage in Enterobacter hormaechei
Subsystem of Enterobacter-Hormaechei (paromita98/RECONSTRUCTION-OF-GENOME-SCALE-METABOLIC-MODEL), a genome-scale metabolic model of Enterobacter hormaechei. It holds 81 reactions and 4 genes.

reaction | equation | compartment | EC | gene rule | PMID
rxn00598_c0: Succinyl-CoA:acetyl-CoA C-acyltransferase | CoA + 3-Oxoadipyl-CoA => Acetyl-CoA + Succinyl-CoA | cytosol | 2.3.1.16 | NZ_CP035385_1_2227437_2228636 or NZ_CP035385_1_3798799_3797633 | -
rxn00676_c0: acetyl-CoA:propanoyl-CoA 2-C-acetyltransferase | Acetyl-CoA + Propionyl-CoA <=> CoA + 2-Methylacetoacetyl-CoA | cytosol | 2.3.1.16 | NZ_CP035385_1_2227437_2228636 or NZ_CP035385_1_3798799_3797633 | -
rxn00874_c0: butanoyl-CoA:acetyl-CoA C-butanoyltransferase | Acetyl-CoA + Butyryl-CoA <=> CoA + 3-Oxohexanoyl-CoA | cytosol | 2.3.1.16, 2.3.1.9 | NZ_CP035385_1_2227437_2228636 or NZ_CP035385_1_3798799_3797633 | -
rxn03249_c0: (S)-Hydroxyhexanoyl-CoA:NAD+ oxidoreductase | NAD + (S)-Hydroxyhexanoyl-CoA <=> H+ + NADH + 3-Oxohexanoyl-CoA | cytosol | 1.1.1.35 | NZ_CP035385_1_3338516_3336381 or NZ_CP035385_1_4609742_4611928 | -
rxn02680_c0: Octanoyl-CoA:acetyl-CoA C-acyltransferase | Acetyl-CoA + Octanoyl-CoA <=> CoA + 3-Oxodecanoyl-CoA | cytosol | 2.3.1.16 | NZ_CP035385_1_2227437_2228636 or NZ_CP035385_1_3798799_3797633 | -
rxn03244_c0: (S)-Hydroxydecanoyl-CoA:NAD+ oxidoreductase | NAD + (S)-Hydroxydecanoyl-CoA <=> H+ + NADH + 3-Oxodecanoyl-CoA | cytosol | 1.1.1.35 | NZ_CP035385_1_3338516_3336381 or NZ_CP035385_1_4609742_4611928 | -
rxn02804_c0: myristoyl-CoA:acetylCoA C-myristoyltransferase | Acetyl-CoA + Myristoyl-CoA <=> CoA + 3-Oxopalmitoyl-CoA | cytosol | 2.3.1.16 | NZ_CP035385_1_2227437_2228636 or NZ_CP035385_1_3798799_3797633 | -
rxn03239_c0: (S)-3-Hydroxyhexadecanoyl-CoA:NAD+ oxidoreductase | NAD + (S)-3-Hydroxyhexadecanoyl-CoA <=> H+ + NADH + 3-Oxopalmitoyl-CoA | cytosol | 1.1.1.35 | NZ_CP035385_1_3338516_3336381 or NZ_CP035385_1_4609742_4611928 | -
rxn03243_c0: Decanoyl-CoA:acetyl-CoA C-acyltransferase | Acetyl-CoA + Decanoyl-CoA <=> CoA + 3-Oxododecanoyl-CoA | cytosol | 2.3.1.16 | NZ_CP035385_1_2227437_2228636 or NZ_CP035385_1_3798799_3797633 | -
rxn03242_c0: (S)-3-Hydroxydodecanoyl-CoA:NAD+ oxidoreductase | NAD + (S)-3-Hydroxydodecanoyl-CoA <=> H+ + NADH + 3-Oxododecanoyl-CoA | cytosol | 1.1.1.35 | NZ_CP035385_1_3338516_3336381 or NZ_CP035385_1_4609742_4611928 | -
rxn03248_c0: Hexanoyl-CoA:acetyl-CoA C-acyltransferase | Acetyl-CoA + Hexanoyl-CoA <=> CoA + 3-Oxooctanoyl-CoA | cytosol | 2.3.1.16 | NZ_CP035385_1_2227437_2228636 or NZ_CP035385_1_3798799_3797633 | -
rxn03246_c0: (S)-Hydroxyoctanoyl-CoA:NAD+ oxidoreductase | NAD + (S)-Hydroxyoctanoyl-CoA <=> H+ + NADH + 3-Oxooctanoyl-CoA | cytosol | 1.1.1.35 | NZ_CP035385_1_3338516_3336381 or NZ_CP035385_1_4609742_4611928 | -
rxn03796_c0: rxn03796 | CoA + Benzoyl acetyl-CoA <=> H+ + Acetyl-CoA + Benzoyl-CoA | cytosol | 2.3.1.16 | NZ_CP035385_1_2227437_2228636 or NZ_CP035385_1_3798799_3797633 | -
rxn05831_c0: Acyl-CoA:acetyl-CoA C-acyltransferase | Acetyl-CoA + Acyl-CoA <=> CoA + 3-Oxoacyl-CoA | cytosol | 2.3.1.16 | NZ_CP035385_1_2227437_2228636 or NZ_CP035385_1_3798799_3797633 | -
rxn06037_c0: (3S)-3-Hydroxyacyl-CoA:NAD+ oxidoreductase | NAD + (S)-3-Hydroxyacyl-CoA <=> H+ + NADH + 3-Oxoacyl-CoA | cytosol | 1.1.1.35 | NZ_CP035385_1_3338516_3336381 or NZ_CP035385_1_4609742_4611928 | -
rxn06510_c0: Lauroyl-CoA:acetyl-CoA C-acyltransferase | Acetyl-CoA + Lauroyl-CoA <=> CoA + 3-Oxotetradecanoyl-CoA | cytosol | 2.3.1.16 | NZ_CP035385_1_2227437_2228636 or NZ_CP035385_1_3798799_3797633 | -
rxn06777_c0: (S)-3-Hydroxytetradecanoyl-CoA:NAD+ oxidoreductase | H+ + NADH + 3-Oxotetradecanoyl-CoA => NAD + (S)-3-Hydroxytetradecanoyl-CoA | cytosol | 1.1.1.35 | NZ_CP035385_1_3338516_3336381 or NZ_CP035385_1_4609742_4611928 | -
rxn03241_c0: (S)-3-Hydroxytetradecanoyl-CoA hydro-lyase | (S)-3-Hydroxytetradecanoyl-CoA <=> H2O + (2E)-Tetradecenoyl-CoA | cytosol | 4.2.1.17 | NZ_CP035385_1_3338516_3336381 or NZ_CP035385_1_4609742_4611928 | -
rxn07681_c0: rxn07681 | Acetyl-CoA + OPC6-CoA <=> CoA + 3-Oxo-OPC8-CoA | cytosol | 2.3.1.16 | NZ_CP035385_1_2227437_2228636 or NZ_CP035385_1_3798799_3797633 | -
rxn07680_c0: rxn07680 | NAD + 3-Hydroxy-OPC8-CoA <=> H+ + NADH + 3-Oxo-OPC8-CoA | cytosol | 1.1.1.35 | NZ_CP035385_1_3338516_3336381 or NZ_CP035385_1_4609742_4611928 | -
rxn07685_c0: rxn07685 | Acetyl-CoA + OPC4-CoA <=> CoA + 3-Oxo-OPC6-CoA | cytosol | 2.3.1.16 | NZ_CP035385_1_2227437_2228636 or NZ_CP035385_1_3798799_3797633 | -
rxn07684_c0: rxn07684 | NAD + 3-Hydroxy-OPC6-CoA <=> H+ + NADH + 3-Oxo-OPC6-CoA | cytosol | 1.1.1.35 | NZ_CP035385_1_3338516_3336381 or NZ_CP035385_1_4609742_4611928 | -
rxn07689_c0: rxn07689 | Acetyl-CoA + (+)-7-Isojasmonic acid CoA <=> CoA + 3-Oxo-OPC4-CoA | cytosol | 2.3.1.16 | NZ_CP035385_1_2227437_2228636 or NZ_CP035385_1_3798799_3797633 | -
rxn07688_c0: rxn07688 | NAD + 3-Hydroxy-OPC4-CoA <=> H+ + NADH + 3-Oxo-OPC4-CoA | cytosol | 1.1.1.35 | NZ_CP035385_1_3338516_3336381 or NZ_CP035385_1_4609742_4611928 | -
rxn07727_c0: rxn07727 | Acetyl-CoA + (4Z,7Z,10Z,13Z,16Z,19Z)-Docosahexaenoyl-CoA <=> CoA + (6Z,9Z,12Z,15Z,18Z,21Z)-3-Oxotetracosahexa-6,9,12,15,18,21-enoyl-CoA | cytosol | 2.3.1.16 | NZ_CP035385_1_2227437_2228636 or NZ_CP035385_1_3798799_3797633 | -
rxn07743_c0: rxn07743 | Acetyl-CoA + (4Z,7Z,10Z,13Z,16Z)-Docosapentaenoyl-CoA <=> CoA + (6Z,9Z,12Z,15Z,18Z)-3-Oxotetracosapenta-6,9,12,15,18-enoyl-CoA | cytosol | 2.3.1.16 | NZ_CP035385_1_2227437_2228636 or NZ_CP035385_1_3798799_3797633 | -
rxn07880_c0: 7-methyl-3-oxo-6-octenoyl-CoA:acetyl-CoA C-acyltransferase | CoA + 7-Methyl-3-oxo-6-octenoyl-CoA <=> Acetyl-CoA + 5-Methylhex-4-enoyl-CoA | cytosol | 2.3.1.16 | NZ_CP035385_1_2227437_2228636 or NZ_CP035385_1_3798799_3797633 | -
rxn07884_c0: 3-methylcrotonyl-CoA:acetyl-CoA C-acyltransferase | CoA + 5-Methyl-3-oxo-4-hexenoyl-CoA <=> H+ + Acetyl-CoA + Dimethylacryloyl-CoA | cytosol | 2.3.1.16 | NZ_CP035385_1_2227437_2228636 or NZ_CP035385_1_3798799_3797633 | -
rxn00873_c0: Butanoate:CoA ligase (AMP-forming) | ATP + CoA + Butyrate => PPi + H+ + AMP + Butyryl-CoA | cytosol | 6.2.1.3 | - | -
rxn00947_c0: Palmitate:CoA ligase (AMP-forming) | ATP + CoA + Palmitate => PPi + H+ + AMP + Palmitoyl-CoA | cytosol | 6.2.1.3 | - | -
rxn01451_c0: (S)-3-Hydroxybutanoyl-CoA:NAD+ oxidoreductase | NAD + (S)-3-Hydroxybutyryl-CoA <=> H+ + NADH + Acetoacetyl-CoA | cytosol | 1.1.1.35 | NZ_CP035385_1_3338516_3336381 or NZ_CP035385_1_4609742_4611928 | -
rxn02911_c0: (S)-3-Hydroxydodecanoyl-CoA hydro-lyase | (S)-3-Hydroxydodecanoyl-CoA <=> H2O + (2E)-Dodecenoyl-CoA | cytosol | 4.2.1.17 | NZ_CP035385_1_3338516_3336381 or NZ_CP035385_1_4609742_4611928 | -
rxn03240_c0: (S)-3-Hydroxyhexadecanoyl-CoA hydro-lyase | (S)-3-Hydroxyhexadecanoyl-CoA <=> H2O + (2E)-Hexadecenoyl-CoA | cytosol | 4.2.1.17 | NZ_CP035385_1_3338516_3336381 or NZ_CP035385_1_4609742_4611928 | -
rxn03245_c0: (S)-Hydroxydecanoyl-CoA hydro-lyase | (S)-Hydroxydecanoyl-CoA <=> H2O + (2E)-Decenoyl-CoA | cytosol | 4.2.1.17 | NZ_CP035385_1_3338516_3336381 or NZ_CP035385_1_4609742_4611928 | -
rxn03247_c0: (S)-Hydroxyoctanoyl-CoA hydro-lyase | (S)-Hydroxyoctanoyl-CoA <=> H2O + (2E)-Octenoyl-CoA | cytosol | 4.2.1.17 | NZ_CP035385_1_3338516_3336381 or NZ_CP035385_1_4609742_4611928 | -
rxn03250_c0: (S)-Hydroxyhexanoyl-CoA hydro-lyase | (S)-Hydroxyhexanoyl-CoA <=> H2O + (2E)-Hexenoyl-CoA | cytosol | 4.2.1.17 | NZ_CP035385_1_3338516_3336381 or NZ_CP035385_1_4609742_4611928 | -
rxn03287_c0: 3alpha,7alpha,24-trihydroxy-5beta-cholestanoyl-CoA:NAD+ oxidoreductase | NAD + 3alpha,7alpha,24-Trihydroxy-5beta-cholestanoyl-CoA <=> H+ + NADH + 3alpha,7alpha-Dihydroxy-5beta-24-oxocholestanoyl-CoA | cytosol | 1.1.1.35 | NZ_CP035385_1_3338516_3336381 or NZ_CP035385_1_4609742_4611928 | -
rxn03288_c0: acetyl-CoA C-acyltransferase, putative / 3-ketoacyl-CoA thiolase, putative | CoA + 3alpha,7alpha-Dihydroxy-5beta-24-oxocholestanoyl-CoA => Propionyl-CoA + Chenodeoxyglycocholoyl-CoA | cytosol | 2.3.1.16 | NZ_CP035385_1_2227437_2228636 or NZ_CP035385_1_3798799_3797633 | -
rxn03289_c0: 3alpha,7alpha,12alpha,24-tetrahydroxy-5beta-cholestanoyl-CoA:NAD+ oxidoreductase | NAD + 3alpha,7alpha,12alpha,24-Tetrahydroxy-5beta-cholestanoyl-CoA <=> H+ + NADH + 3alpha,7alpha,12alpha-Trihydroxy-5beta-24-oxocholestanoyl-CoA | cytosol | 1.1.1.35 | NZ_CP035385_1_3338516_3336381 or NZ_CP035385_1_4609742_4611928 | -
rxn15495_c0: 3alpha,7alpha,12alpha,24-tetrahydroxy-5beta-cholestanoyl-CoA:NAD+ oxidoreductase | NAD + (24R,25R)-3alpha,7alpha,12alpha,24-Tetrahydroxy-5beta-cholestan-26- oyl-CoA <=> H+ + NADH + 3alpha,7alpha,12alpha-Trihydroxy-5beta-24-oxocholestanoyl-CoA | cytosol | 1.1.1.35 | NZ_CP035385_1_3338516_3336381 or NZ_CP035385_1_4609742_4611928 | -
rxn03860_c0: (3S)-3-Hydroxyacyl-CoA:NAD+ oxidoreductase | NAD + (Hydroxymethylphenyl)succinyl-CoA <=> H+ + NADH + Benzoylsuccinyl-CoA | cytosol | 1.1.1.35 | NZ_CP035385_1_3338516_3336381 or NZ_CP035385_1_4609742_4611928 | -
rxn04750_c0: (S)-3-hydroxyacyl-CoA:NAD+ oxidoreductase | H+ + NADH + 3-Oxoadipyl-CoA => NAD + (3S)-3-Hydroxyadipyl-CoA | cytosol | 1.1.1.35 | NZ_CP035385_1_3338516_3336381 or NZ_CP035385_1_4609742_4611928 | -
rxn05247_c0: FACOAL140(ISO) | ATP + CoA + fa1 => PPi + AMP + fa1coa | cytosol | 6.2.1.3 | - | -
rxn05248_c0: FACOAL150(anteiso) | ATP + CoA + fa4 => PPi + AMP + fa4coa | cytosol | 6.2.1.3 | - | -
rxn05249_c0: FACOAL150(ISO) | ATP + CoA + fa3 => PPi + AMP + fa3coa | cytosol | 6.2.1.3 | - | -
rxn05250_c0: FACOAL160(ISO) | ATP + CoA + fa6 => PPi + AMP + fa6coa | cytosol | 6.2.1.3 | - | -
rxn05251_c0: FACOAL170(anteiso) | ATP + CoA + fa12 => PPi + AMP + fa12coa | cytosol | 6.2.1.3 | - | -
rxn05252_c0: FACOAL170(ISO) | ATP + CoA + fa11 => PPi + AMP + fa11coa | cytosol | 6.2.1.3 | - | -
rxn05736_c0: acyl-coenzyme A ligase | ATP + CoA + Myristic acid => PPi + H+ + AMP + Myristoyl-CoA | cytosol | 6.2.1.3 | - | -
rxn06216_c0: (3S)-3-Hydroxyacyl-CoA hydro-lyase | (S)-3-Hydroxyacyl-CoA <=> H2O + trans-2-Enoyl-CoA | cytosol | 4.2.1.17 | NZ_CP035385_1_3338516_3336381 or NZ_CP035385_1_4609742_4611928 | -
rxn07679_c0: rxn07679 | 3-Hydroxy-OPC8-CoA <=> H2O + trans-2-Enoyl-OPC8-CoA | cytosol | 4.2.1.17 | NZ_CP035385_1_3338516_3336381 or NZ_CP035385_1_4609742_4611928 | -
rxn07683_c0: rxn07683 | 3-Hydroxy-OPC6-CoA <=> H2O + trans-2-Enoyl-OPC6-CoA | cytosol | 4.2.1.17 | NZ_CP035385_1_3338516_3336381 or NZ_CP035385_1_4609742_4611928 | -
rxn07687_c0: rxn07687 | 3-Hydroxy-OPC4-CoA <=> H2O + trans-2-Enoyl-OPC4-CoA | cytosol | 4.2.1.17 | NZ_CP035385_1_3338516_3336381 or NZ_CP035385_1_4609742_4611928 | -
rxn07883_c0: 3-hydroxy-5-methylhex-4-enoyl-CoA:NAD+ oxidoreductase | NAD + 3-Hydroxy-5-methylhex-4-enoyl-CoA <=> H+ + NADH + 5-Methyl-3-oxo-4-hexenoyl-CoA | cytosol | 1.1.1.35 | NZ_CP035385_1_3338516_3336381 or NZ_CP035385_1_4609742_4611928 | -
rxn08448_c0: fatty-acid-CoA ligase (decanoate transport via vectoral Co-A coupling) | ATP [cytosol] + CoA [cytosol] + H+ [extracellular space] + Decanoate [extracellular space] => PPi [cytosol] + 2 H+ [cytosol] + AMP [cytosol] + Decanoyl-CoA [cytosol] | several | 6.2.1.3 | - | -
rxn08449_c0: fatty-acid-CoA ligase (dodecanoate transport via vectoral Co-A coupling) | ATP [cytosol] + CoA [cytosol] + H+ [extracellular space] + ddca [extracellular space] => PPi [cytosol] + 2 H+ [cytosol] + AMP [cytosol] + Lauroyl-CoA [cytosol] | several | 6.2.1.3 | - | -
rxn08450_c0: fatty-acid-CoA ligase (tetradecanoate transport via vectoral Co-A coupling) | ATP [cytosol] + CoA [cytosol] + H+ [extracellular space] + Myristic acid [extracellular space] => PPi [cytosol] + 2 H+ [cytosol] + AMP [cytosol] + Myristoyl-CoA [cytosol] | several | 6.2.1.3 | - | -
rxn08451_c0: fatty-acid-CoA ligase (tetradecenoate transport via vectoral Co-A coupling) | ATP [cytosol] + CoA [cytosol] + H+ [extracellular space] + tetradecenoate [extracellular space] => PPi [cytosol] + H+ [cytosol] + AMP [cytosol] + Tetradecenoyl-CoA [cytosol] | several | 6.2.1.3 | - | -
rxn08452_c0: fatty-acid-CoA ligase (hexadecanoate transport via vectoral Co-A coupling) | ATP [cytosol] + CoA [cytosol] + H+ [extracellular space] + Palmitate [extracellular space] => PPi [cytosol] + 2 H+ [cytosol] + AMP [cytosol] + Palmitoyl-CoA [cytosol] | several | 6.2.1.3 | - | -
rxn08453_c0: fatty-acid-CoA ligase (hexadecenoate transport via vectoral Co-A coupling) | ATP [cytosol] + CoA [cytosol] + H+ [extracellular space] + hexadecenoate [extracellular space] => PPi [cytosol] + H+ [cytosol] + AMP [cytosol] + Hexadecenoyl-CoA [cytosol] | several | 6.2.1.3 | - | -
rxn08454_c0: fatty-acid-CoA ligase (octadecanoate transport via vectoral Co-A coupling) | ATP [cytosol] + CoA [cytosol] + H+ [extracellular space] + ocdca [extracellular space] => PPi [cytosol] + 2 H+ [cytosol] + AMP [cytosol] + strcoa [cytosol] | several | 6.2.1.3 | - | -
rxn08455_c0: fatty-acid-CoA ligase (octadecenoate transport via vectoral Co-A coupling) | ATP [cytosol] + CoA [cytosol] + H+ [extracellular space] + octadecenoate [extracellular space] => PPi [cytosol] + H+ [cytosol] + AMP [cytosol] + Octadecenoyl-CoA [cytosol] | several | 6.2.1.3 | - | -
rxn08456_c0: fatty-acid-CoA ligase (hexanoate transport via vectoral Co-A coupling) | ATP [cytosol] + CoA [cytosol] + H+ [extracellular space] + Hexanoate [extracellular space] => PPi [cytosol] + 2 H+ [cytosol] + AMP [cytosol] + Hexanoyl-CoA [cytosol] | several | 6.2.1.3 | - | -
rxn08457_c0: fatty-acid-CoA ligase (octanoate transport via vectoral Co-A coupling) | ATP [cytosol] + CoA [cytosol] + H+ [extracellular space] + octanoate [extracellular space] => PPi [cytosol] + 2 H+ [cytosol] + AMP [cytosol] + Octanoyl-CoA [cytosol] | several | 6.2.1.3 | - | -
rxn08700_c0: 3-hydroxyacyl-CoA dehydrogenase (3-oxooctadecanoyl-CoA) | NAD + (S)-3-Hydroxyoctadecanoyl-CoA => H+ + NADH + 3-Oxostearoyl-CoA | cytosol | 1.1.1.35 | NZ_CP035385_1_3338516_3336381 or NZ_CP035385_1_4609742_4611928 | -
rxn08767_c0: 3-ketoacyl-CoA thiolase | CoA + 3-Oxostearoyl-CoA => H+ + Acetyl-CoA + Palmitoyl-CoA | cytosol | 2.3.1.16 | NZ_CP035385_1_2227437_2228636 or NZ_CP035385_1_3798799_3797633 | -
rxn09444_c0: octanoyl-CoA ligase | ATP + CoA + octanoate => PPi + H+ + AMP + Octanoyl-CoA | cytosol | 6.2.1.3 | - | -
rxn09447_c0: fatty-acid--CoA ligase (octadecynoate) | ATP + CoA + octadecynoate => PPi + AMP + Octadecynoyl-CoA | cytosol | 6.2.1.3 | - | -
rxn09449_c0: acyl-coenzyme A ligase | ATP + CoA + ocdca => PPi + H+ + AMP + strcoa | cytosol | 6.2.1.3 | - | -
rxn09452_c0: acyl-coenzyme A ligase | ATP + CoA + ddca => PPi + H+ + AMP + Lauroyl-CoA | cytosol | 6.2.1.3 | - | -
rxn09453_c0: fatty-acid--CoA ligase (decanoate), peroxisomal | ATP + CoA + Decanoate => PPi + H+ + AMP + Decanoyl-CoA | cytosol | 6.2.1.3 | - | -
rxn10019_c0: fatty-acid--CoA ligase (Iso-C16:1) | ATP + CoA + Fatty acid (Iso-C16:1) <=> PPi + H+ + AMP + Iso-C16:1 CoA | cytosol | 6.2.1.3 | - | -
rxn10020_c0: fatty-acid--CoA ligase (anteiso-C17:1) | ATP + CoA + Fatty acid (Anteiso-C17:1) <=> PPi + H+ + AMP + Anteiso-C17:1 CoA | cytosol | 6.2.1.3 | - | -
rxn10021_c0: fatty-acid--CoA ligase (Iso-C17:1) | ATP + CoA + Fatty acid (Iso-C17:1) <=> PPi + H+ + AMP + Iso-C17:1 CoA | cytosol | 6.2.1.3 | - | -
rxn10404_c0: fatty-acid--CoA ligase (Iso-C14:0) | ATP + CoA + fa1 => PPi + AMP + Iso-C14:0 CoA | cytosol | 6.2.1.3 | - | -
rxn10405_c0: fatty-acid--CoA ligase (anteiso-C15:0) | ATP + CoA + fa4 => PPi + AMP + Anteiso-C15:0 CoA | cytosol | 6.2.1.3 | - | -
rxn10406_c0: fatty-acid--CoA ligase (Iso-C15:0) | ATP + CoA + fa3 => PPi + AMP + Iso-C15:0 CoA | cytosol | 6.2.1.3 | - | -
rxn10407_c0: fatty-acid--CoA ligase (Iso-C16:0) | ATP + CoA + fa6 => PPi + AMP + Iso-C16:0 CoA | cytosol | 6.2.1.3 | - | -
rxn10409_c0: fatty-acid--CoA ligase (Iso-C17:0) | ATP + CoA + fa11 => PPi + AMP + Iso-C17:0 CoA | cytosol | 6.2.1.3 | - | -
rxn12282_c0: acyl coa transferase (c18:1(c9)) | ATP + CoA + Oleate => PPi + H+ + AMP + cis-octadec-9-enoyl-coa | cytosol | 6.2.1.3 | - | -
rxn15510_c0: 3-Hydroxy-2-methylpropanoate:NAD+ oxidoreductase | NAD + (2R)-3-hydroxy-2-methylpropanoate <=> H+ + NADH + (2S)-2-methyl-3-oxopropanoate | cytosol | 1.1.1.35 | NZ_CP035385_1_3338516_3336381 or NZ_CP035385_1_4609742_4611928 | -

Genes: NZ_CP035385_1_2227437_2228636, NZ_CP035385_1_3798799_3797633, NZ_CP035385_1_3338516_3336381, NZ_CP035385_1_4609742_4611928